# Fluorobenzoate degradation - Agrobacterium vitis VAR03-1
KEGG pathway avf00364
Organism: Agrobacterium vitis VAR03-1 (Prokaryotes > Bacteria > Alphaproteobacteria > Agrobacterium)
The steps and any description are KEGG's general ones. This genome's genes are matched to them by orthology.
Only part of this genome's gene assignments is listed here.
Class: Metabolism > Xenobiotics biodegradation and metabolism

[Reactions]
  2-Bromomaleylacetate => 2-Maleylacetate. 2-Bromomaleylacetate + NADH + H+ <=> 2-Maleylacetate + NAD+ + Bromide (R07781, EC 1.3.1.32). Catalysed by maleylacetate reductase: macA (RvVAR031_pl02690).
  2-Fluorobenzoate => 2-Fluorocyclohexadiene-cis,cis-1,2-diol-1-carboxylate. 2-Fluorobenzoate + NADH + H+ + Oxygen <=> 2-Fluorocyclohexadiene-cis,cis-1,2-diol-1-carboxylate + NAD+ (R08100, EC 1.14.12.10). Catalysed by benzoate/toluate 1,2-dioxygenase subunit alpha: RvVAR031_pl03310; benzoate/toluate 1,2-dioxygenase subunit beta: RvVAR031_pl03320; benzoate/toluate 1,2-dioxygenase reductase component: RvVAR031_pl03330.
  2-Fluorobenzoate => 6-Fluorocyclohexadiene-cis,cis-1,2-diol-1-carboxylate. 2-Fluorobenzoate + NADH + H+ + Oxygen <=> 6-Fluorocyclohexadiene-cis,cis-1,2-diol-1-carboxylate + NAD+ (R08101, EC 1.14.12.10). Catalysed by benzoate/toluate 1,2-dioxygenase subunit alpha: RvVAR031_pl03310; benzoate/toluate 1,2-dioxygenase subunit beta: RvVAR031_pl03320; benzoate/toluate 1,2-dioxygenase reductase component: RvVAR031_pl03330.
  3-Fluorocatechol => 2-Fluoro-cis,cis-muconate. 3-Fluorocatechol + Oxygen <=> 2-Fluoro-cis,cis-muconate (R08114, EC 1.13.11.1). Catalysed by catechol 1,2-dioxygenase: catA (RvVAR031_pl03300), RvVAR031_pl03700.
  4-Fluorocatechol => 3-Fluoro-cis,cis-muconate. 4-Fluorocatechol + Oxygen <=> 3-Fluoro-cis,cis-muconate (R08115, EC 1.13.11.1). Catalysed by catechol 1,2-dioxygenase: catA, RvVAR031_pl03700.
  3-Fluoro-cis,cis-muconate <=> 4-Fluoromuconolactone (R08116, EC 5.5.1.1). Catalysed by muconate cycloisomerase: catB (RvVAR031_pl03280).
  3-Fluorobenzoate => 3-Fluorocyclohexadiene-cis,cis-1,2-diol-1-carboxylate. 3-Fluorobenzoate + NADH + Oxygen + H+ <=> 3-Fluorocyclohexadiene-cis,cis-1,2-diol-1-carboxylate + NAD+ (R08108, EC 1.14.12.10). Catalysed by benzoate/toluate 1,2-dioxygenase subunit alpha: RvVAR031_pl03310; benzoate/toluate 1,2-dioxygenase subunit beta: RvVAR031_pl03320; benzoate/toluate 1,2-dioxygenase reductase component: RvVAR031_pl03330.
  3-Fluorocyclohexadiene-cis,cis-1,2-diol-1-carboxylate => 3-Fluorocatechol. 3-Fluorocyclohexadiene-cis,cis-1,2-diol-1-carboxylate + NAD+ <=> 3-Fluorocatechol + NADH + CO2 + H+ (R08111, EC 1.3.1.25). Catalysed by dihydroxycyclohexadiene carboxylate dehydrogenase: benD (RvVAR031_pl03340).
  3-Fluorobenzoate => 5-Fluorocyclohexadiene-cis,cis-1,2-diol-1-carboxylate. 3-Fluorobenzoate + NADH + H+ + Oxygen <=> 5-Fluorocyclohexadiene-cis,cis-1,2-diol-1-carboxylate + NAD+ (R08109, EC 1.14.12.10). Catalysed by benzoate/toluate 1,2-dioxygenase subunit alpha: RvVAR031_pl03310; benzoate/toluate 1,2-dioxygenase subunit beta: RvVAR031_pl03320; benzoate/toluate 1,2-dioxygenase reductase component: RvVAR031_pl03330.
  5-Fluorocyclohexadiene-cis,cis-1,2-diol-1-carboxylate => 4-Fluorocatechol. 5-Fluorocyclohexadiene-cis,cis-1,2-diol-1-carboxylate + NAD+ <=> 4-Fluorocatechol + NADH + CO2 + H+ (R08112, EC 1.3.1.25). Catalysed by dihydroxycyclohexadiene carboxylate dehydrogenase: benD.
  4-Fluorobenzoate => 4-Fluorocyclohexadiene-cis,cis-1,2-diol-1-carboxylate. 4-Fluorobenzoate + NADH + H+ + Oxygen <=> 4-Fluorocyclohexadiene-cis,cis-1,2-diol-1-carboxylate + NAD+ (R08110, EC 1.14.12.10). Catalysed by benzoate/toluate 1,2-dioxygenase subunit alpha: RvVAR031_pl03310; benzoate/toluate 1,2-dioxygenase subunit beta: RvVAR031_pl03320; benzoate/toluate 1,2-dioxygenase reductase component: RvVAR031_pl03330.
  4-Fluorocyclohexadiene-cis,cis-1,2-diol-1-carboxylate => 4-Fluorocatechol. 4-Fluorocyclohexadiene-cis,cis-1,2-diol-1-carboxylate + NAD+ <=> 4-Fluorocatechol + NADH + CO2 + H+ (R08113, EC 1.3.1.25). Catalysed by dihydroxycyclohexadiene carboxylate dehydrogenase: benD.
